Cardiolipin Biosynthesis CL(i-12:0/a-13:0/i-16:0/i-14:0) (SMP0049633, PW050541)

Organism: Homo sapiens
Category: Disease

Description:
Cardiolipin (CL) is an important component of the inner mitochondrial membrane where it constitutes about 20% of the total lipid composition. It is essential for the optimal function of numerous enzymes that are involved in mitochondrial energy metabolism. (Wikipedia) Cardiolipin biosynthesis occurs mainly in the mitochondria, but there also exists an alternative synthesis route for CDP-diacylglycerol that takes place in the endoplasmic reticulum. This second route may supplement this pathway. All membrane-localized enzymes are coloured dark green in the image. First, dihydroxyacetone phosphate (or glycerone phosphate) from glycolysis is used by the cytosolic enzyme glycerol-3-phosphate dehydrogenase [NAD(+)] to synthesize sn-glycerol 3-phosphate. Second, the mitochondrial outer membrane enzyme glycerol-3-phosphate acyltransferase esterifies an acyl-group to the sn-1 position of sn-glycerol 3-phosphate to form 1-acyl-sn-glycerol 3-phosphate (lysophosphatidic acid or LPA). Third, the enzyme 1-acyl-sn-glycerol-3-phosphate acyltransferase converts LPA into phosphatidic acid (PA or 1,2-diacyl-sn-glycerol 3-phosphate) by esterifying an acyl-group to the sn-2 position of the glycerol backbone. PA is then transferred to the inner mitochondrial membrane to continue cardiolipin synthesis. Fourth, magnesium-dependent phosphatidate cytidylyltransferase catalyzes the conversion of PA into CDP-diacylglycerol. Fifth, CDP-diacylglycerol--glycerol-3-phosphate 3-phosphatidyltransferase synthesizes phosphatidylglycerophosphate (PGP). Sixth, phosphatidylglycerophosphatase and protein-tyrosine phosphatase dephosphorylates PGP to form phosphatidylglycerol (PG). Last, cardiolipin synthase catalyzes the synthesis of cardiolipin by transferring a phosphatidyl group from a second CDP-diacylglycerol to PG. It requires a divalent metal cation cofactor. Newly synthesized cardiolipins undergo remodeling, a process carried out by the enzyme tafazzin. A mutated tafazzin gene disrupts this post-synthetic remodeling and causes Barth syndrome (BTHS), an X-linked human disease (PMID: 16973164). BTHS patients seem to lack acyl specificity and consequently, many potential cardiolipin species can exist (PMID: 16226238).

Reactions:
1. NADH + Dihydroxyacetone phosphate + Hydrogen Ion => NAD + Glycerol 3-phosphate; enzyme: Glycerol-3-phosphate dehydrogenase [NAD(+)], cytoplasmic (GPD1)
2. Isododecanoyl-CoA + Glycerol 3-phosphate => Coenzyme A + LPA(i-12:0/0:0); enzyme: Glycerol-3-phosphate acyltransferase 1, mitochondrial (GPAM)
3. LPA(i-12:0/0:0) + Anteisotridecanoyl-CoA => Coenzyme A + PA(i-12:0/a-13:0); enzyme: 1-acyl-sn-glycerol-3-phosphate acyltransferase epsilon (AGPAT5)
4. Cytidine triphosphate + PA(i-12:0/a-13:0) => CDP-DG(i-12:0/a-13:0) + Pyrophosphate; enzyme: Phosphatidate cytidylyltransferase 2 (CDS2); EC 2.7.7.41
5. CDP-DG(i-12:0/a-13:0) + Glycerol 3-phosphate => Cytidine monophosphate + PGP(i-12:0/a-13:0); enzyme: CDP-diacylglycerol--glycerol-3-phosphate 3-phosphatidyltransferase, mitochondrial (PGS1); EC 2.7.8.5
6. Water + PGP(i-12:0/a-13:0) => PG(i-12:0/a-13:0) + Phosphate; enzyme: Phosphatidylglycerophosphatase and protein-tyrosine phosphatase 1 (PTPMT1)
7. CDP-DG(i-16:0/i-14:0) + PG(i-12:0/a-13:0) => Cytidine monophosphate + CL(i-12:0/a-13:0/i-16:0/i-14:0); enzyme: Cardiolipin synthase (CRLS1)

Linked pathways:
Glycolysis via Dihydroxyacetone phosphate

Proteins:
Phosphatidate cytidylyltransferase 2 (CDS2, O95674); Cardiolipin synthase (CRLS1, Q9UJA2); CDP-diacylglycerol--glycerol-3-phosphate 3-phosphatidyltransferase, mitochondrial (PGS1, Q32NB8); Glycerol-3-phosphate acyltransferase 1, mitochondrial (GPAM, Q9HCL2); Glycerol-3-phosphate dehydrogenase [NAD(+)], cytoplasmic (GPD1, P21695); Phosphatidylglycerophosphatase and protein-tyrosine phosphatase 1 (PTPMT1, Q8WUK0); 1-acyl-sn-glycerol-3-phosphate acyltransferase epsilon (AGPAT5, Q9NUQ2)

Metabolites:
Anteisotridecanoyl-CoA; CDP-DG(i-12:0/a-13:0); CDP-DG(i-16:0/i-14:0); CL(i-12:0/a-13:0/i-16:0/i-14:0); Coenzyme A; Cytidine monophosphate; Cytidine triphosphate; Dihydroxyacetone phosphate; Glycerol 3-phosphate; Hydrogen Ion; Isododecanoyl-CoA; LPA(i-12:0/0:0); NAD; NADH; PA(i-12:0/a-13:0); PG(i-12:0/a-13:0); PGP(i-12:0/a-13:0); Phosphate; Pyrophosphate; Water

References:
PMID 16678169, PMID 21173190, PMID 22409430, PMID 18238778, PMID 16460752, PMID 24549054, PMID 7772607, PMID 14702039, PMID 17974005